Pentose phosphate pathway - Mycoplasma capricolum subsp. capripneumoniae 87001
KEGG pathway mcai00030
Organism: Mycoplasma capricolum subsp. capripneumoniae 87001 (Prokaryotes > Bacteria > Mycoplasmatota > Mycoplasma)
Genes are placed on KEGG's reference pathway by orthology. The organism may not use every step.
Class: Metabolism > Carbohydrate metabolism

Pentose phosphate pathway (Pentose phosphate cycle) (module M00004, partly present):
(1) beta-D-Glucose 6-phosphate => D-Glucono-1,5-lactone 6-phosphate. Reaction R02736 or R10907. No gene is listed for this step.
(2) D-Glucono-1,5-lactone 6-phosphate => 6-Phospho-D-gluconate. Reaction R02035. No gene is listed for this step.
(3) 6-Phospho-D-gluconate => D-Ribulose 5-phosphate. 6-Phospho-D-gluconate + NADP+ <=> D-Ribulose 5-phosphate + CO2 + NADPH + H+ (R01528, EC 1.1.1.44). Catalysed by 6-phosphogluconate dehydrogenase: MCCG_0542. Alternatively: 6-Phospho-D-gluconate + NAD+ <=> D-Ribulose 5-phosphate + CO2 + NADH + H+ (R10221, EC 1.1.1.343). Catalysed by 6-phosphogluconate dehydrogenase: MCCG_0542.
(4) D-Ribulose 5-phosphate <=> D-Xylulose 5-phosphate (R01529, EC 5.1.3.1). Catalysed by ribulose-phosphate 3-epimerase: MCCG_0322, MCCG_0664.
(5) From the product of step 3: D-Ribulose 5-phosphate <=> D-Ribose 5-phosphate. D-Ribose 5-phosphate <=> D-Ribulose 5-phosphate (R01056, EC 5.3.1.6). Catalysed by ribose 5-phosphate isomerase B: MCCG_0093.
(6) D-Ribose 5-phosphate + D-Xylulose 5-phosphate <=> Sedoheptulose 7-phosphate + D-Glyceraldehyde 3-phosphate. Sedoheptulose 7-phosphate + D-Glyceraldehyde 3-phosphate <=> D-Ribose 5-phosphate + D-Xylulose 5-phosphate (R01641, EC 2.2.1.1). Catalysed by transketolase: MCCG_0688.
(7) Sedoheptulose 7-phosphate + D-Glyceraldehyde 3-phosphate <=> D-Erythrose 4-phosphate + D-Fructose 6-phosphate. Reaction R08575. No gene is listed for this step.
(8) D-Erythrose 4-phosphate + D-Xylulose 5-phosphate <=> D-Fructose 6-phosphate + D-Glyceraldehyde 3-phosphate. D-Fructose 6-phosphate + D-Glyceraldehyde 3-phosphate <=> D-Erythrose 4-phosphate + D-Xylulose 5-phosphate (R01067, EC 2.2.1.1). Catalysed by transketolase: MCCG_0688.
(9) D-Fructose 6-phosphate <=> alpha-D-Glucose 6-phosphate. alpha-D-Glucose 6-phosphate <=> D-Fructose 6-phosphate (R13199, EC 5.3.1.9). Catalysed by glucose-6-phosphate isomerase: MCCG_0547.
(10) alpha-D-Glucose 6-phosphate <=> beta-D-Glucose 6-phosphate (R02739, EC 5.3.1.9). Catalysed by glucose-6-phosphate isomerase: MCCG_0547.

Formaldehyde assimilation, ribulose monophosphate pathway (module M00345, partly present):
(1) D-Ribulose 5-phosphate + Formaldehyde <=> D-arabino-Hex-3-ulose 6-phosphate. Reaction R05338. No gene is listed for this step.
(2) D-arabino-Hex-3-ulose 6-phosphate <=> D-Fructose 6-phosphate. Reaction R05339. No gene is listed for this step.
(3) D-Fructose 6-phosphate => D-Fructose 1,6-bisphosphate. ATP + D-Fructose 6-phosphate <=> ADP + D-Fructose 1,6-bisphosphate (R00756, EC 2.7.1.11). Catalysed by 6-phosphofructokinase 1: MCCG_0271.
(4) D-Fructose 1,6-bisphosphate <=> D-Glyceraldehyde 3-phosphate. D-Fructose 1,6-bisphosphate <=> Glycerone phosphate + D-Glyceraldehyde 3-phosphate (R01068, EC 4.1.2.13). Catalysed by fructose-bisphosphate aldolase, class II: MCCG_0160.

Further reactions:
- D-Ribose 5-phosphate <=> 5-Phospho-alpha-D-ribose 1-diphosphate. ATP + D-Ribose 5-phosphate <=> AMP + 5-Phospho-alpha-D-ribose 1-diphosphate (R01049, EC 2.7.6.1). Catalysed by ribose-phosphate pyrophosphokinase: MCCG_0123.
- D-Glyceraldehyde 3-phosphate => 3-Phospho-D-glycerate. D-Glyceraldehyde 3-phosphate + NADP+ + H2O <=> 3-Phospho-D-glycerate + NADPH + H+ (R01058, EC 1.2.1.9). Catalysed by glyceraldehyde-3-phosphate dehydrogenase (NADP+): MCCG_0543.
- alpha-D-Glucose 6-phosphate <=> beta-D-Fructose 6-phosphate (R02740, EC 5.3.1.9). Catalysed by glucose-6-phosphate isomerase: MCCG_0547.
- alpha-D-Ribose 1-phosphate <=> D-Ribose 5-phosphate (R01057, EC 5.4.2.2). Catalysed by phosphoglucomutase: MCCG_0854.
- 2-Deoxy-D-ribose 5-phosphate <=> D-Glyceraldehyde 3-phosphate. 2-Deoxy-D-ribose 5-phosphate <=> D-Glyceraldehyde 3-phosphate + Acetaldehyde (R01066, EC 4.1.2.4). Catalysed by deoxyribose-phosphate aldolase: MCCG_0853.

Modules complete in this genome:
- PRPP biosynthesis, ribose-5P => PRPP (M00005)
